One subsystem of Path2Models BMID000000141367, a genome-scale metabolic model of Methanobrevibacter ruminantium (strain ATCC 35063 / DSM 1093 / JCM 13430 / M1): 2 reactions and 2 genes.
The model assigns no subsystems; reactions are grouped by the KEGG pathway of their KEGG reaction, so a group may be only a fragment of its pathway. Arrows are two-way because the pipeline did not curate directions.

- Dolichyl diphosphate + MNXM9288 <=> Protein asparagine + MNXM9308 in the intracellular. R05976_c (EC 2.4.99.18), encoded by MRU_RS01995 [mru_0391].
- UDP-N-acetyl-alpha-D-glucosamine(2-) + Dolichyl phosphate <=> UMP(2-) + N-Acetyl-D-glucosaminyldiphosphodolichol in the intracellular. UDP-N-acetyl-D-glucosamine:dolichyl-phosphate N-acetyl-D-glucosamine phosphotransferase (EC 2.7.8.15), encoded by MRU_RS04860 [mru_0964].

Genes: MRU_RS01995, MRU_RS04860

Subsystem: N-Glycan biosynthesis